Methane metabolism in Clostridium merdae
Subsystem of 1958780.3 (emmamglass/ProbioticsAndWomensHealth), a genome-scale metabolic model of Clostridium merdae. It holds 9 reactions and 11 genes.
The model file names no subsystems; reactions are grouped by the subsystem or pathway that their identifiers have in BiGG, VMH, KEGG or MetaCyc, so a group may be only a fragment of its pathway.
The model names genes by KEGG entries, such as capr:EQM14_06150. These are probably homologs, not this organism's own genes.

reaction | equation | compartment | EC | gene rule | PMID
rxn15964_c: 5,10-methylenetetrahydromethanopterin:glycine hydroxymethyltransferase | H4MPT + L-Serine <-> 5,10-Methylenetetrahydromethanopterin + H2O + Glycine | cytosol | 2.1.2.-, 2.1.2.1 | capr:EQM14_06150 | -
rxn01160_c: Methylamine:L-glutamate N-methyltransferase | Methanamine + L-Glutamate <-> N-Methyl-L-glutamate + NH3 | cytosol | 2.1.1.21 | iho:Igni_0407 or mew:MSWAN_1792 | -
rxn31335_c: Fructose-Bisphosphate Aldolase, Putative | Glycerone-phosphate + Glyceraldehyde3-phosphate <-> D-fructose-1,6-bisphosphate | cytosol | 4.1.2.13 | dov:DSCO28_33870 or capr:EQM14_00460 | -
rxn34257_c: Phosphofructokinase | D-fructose-6-phosphate + ATP <-> D-fructose-1,6-bisphosphate + ADP + H+ | cytosol | 2.7.1.11 | ruk:A4V00_18900 or rbp:B6259_07215 | -
rxn31218_c: Fructose-1,6-Bisphosphatase, Putative / D-Fructose-1,6-Bisphosphate 1-Phosphohydrolase, Putative / Fbpase, Putative | H2O + D-fructose-1,6-bisphosphate <-> Phosphate + D-fructose-6-phosphate | cytosol | 3.1.3.11 | eha:Ethha_1966 | -
rxn16236_c: L-glutamate:coenzyme F420-0 ligase (GDP-forming) | 10-[(2S,3S,4R)-5-{[(1S)-1-carboxylatoethyl phosphonato]oxy}-2,3,4-trihydroxypentyl]-8-hydroxy- 2,4-dioxo-2H,3H,4H,10H-pyrimido[4,5-b]quinolin-3-ide + L-Glutamate + GTP -> Coenzyme F420-1 + Phosphate + GDP + H+ | cytosol | 6.3.2.31 | ttr:Tter_1856 | -
rxn16237_c: L-glutamate:coenzyme F420-1 ligase (GDP-forming) | Coenzyme F420-1 + L-Glutamate + GTP -> Phosphate + GDP + H+ + Coenzyme F420 | cytosol | 6.3.2.34 | ttr:Tter_1856 | -
rxn06299_c: Hydrogen:Coenzyme F420 Oxidoreductase | Coenzyme F420 + H+ + H2 <-> Reduced coenzyme F420 | cytosol | 1.12.98.1 | npe:Natpe_0727 | -
rxn07849_c: rxn07849 | Formylmethanofuran + H2O <-> Methanofuran + Formate | cytosol | 1.2.99.5 | dth:DICTH_1969 | -